Pantothenate and CoA biosynthesis in Gardnerella vaginalis
Subsystem of 2702.172 (emmamglass/bacterialvaginosis_interactions), a genome-scale metabolic model of Gardnerella vaginalis. It holds 11 reactions and 6 genes.
The model file names no subsystems; reactions are grouped by the subsystem or pathway that their identifiers have in BiGG, VMH, KEGG or MetaCyc, so a group may be only a fragment of its pathway.
Identifiers like gvh:HMPREF9231_0309 are KEGG genes, often of other species, which seem to stand in for this genome's matching genes.

1. CoA:apo-[acyl-carrier-protein] pantetheinephosphotransferase, EC 2.7.8.-, 2.7.8.7
   apo-ACP + CoA ⇌ Adenosine 3-5-bisphosphate + ACP  (cytosol)
   Genes: gvh:HMPREF9231_0309

2. ATP:pantothenate 4'-phosphotransferase, EC 2.7.1.33, 2.7.1.34
   Pantetheine + ATP ⇌ Phosphopantetheine + ADP + H+  (cytosol)
   Genes: gvh:HMPREF9231_0649

3. Pantetheine-Phosphate Adenylyltransferase, EC 2.7.7.3
   Phosphopantetheine + ATP → Dephospho-CoA + PPi  (cytosol)
   Genes: gvh:HMPREF9231_0402

4. Dephospho-Coa Kinase, EC 2.7.1.24
   ATP + Dephospho-CoA → ADP + CoA + H+  (cytosol)
   Genes: gvh:HMPREF9231_0594

5. ATP:pantothenate 4'-phosphotransferase, EC 2.7.1.33
   N-Pantothenoylcysteine + ATP ⇌ (R)-4'-Phosphopantothenoyl-L-cysteine + ADP + H+  (cytosol)
   Genes: gvh:HMPREF9231_0649

6. Acetolactate Synthase, EC 2.2.1.6
   2 Pyruvate + H+ → ALCTT + CO2  (cytosol)
   Genes: gvg:HMPREF0421_20896

7. (R)-pantetheine amidohydrolase, EC 3.5.1.92
   H2O + Pantetheine ⇌ Cysteamine + PAN  (cytosol)

8. ATP:pantothenate 4'-phosphotransferase, EC 2.7.1.33
   PAN + ATP ⇌ 4-phosphopantothenate + ADP + H+  (cytosol)
   Genes: gvh:HMPREF9231_0649

9. Pantothenate amidohydrolase, EC 3.5.1.22
   H2O + PAN ⇌ beta-Alanine + Pantoate  (cytosol)

10. (R)-Pantoate:NADP+ 2-oxidoreductase, EC 1.1.1.169
   Pantoate + NADP ⇌ 2-Dehydropantoate + NADPH + H+  (cytosol)
   Genes: gvh:HMPREF9231_0081

11. 5,10-Methylenetetrahydrofolate:3-Methyl-2-Oxobutanoate Hydroxymethyltransferase, EC 2.1.2.11
   H2O + 3-Methyl-2-oxobutanoate + 5-10-Methylenetetrahydrofolate ⇌ Tetrahydrofolate + 2-Dehydropantoate  (cytosol)

Genes: gvh:HMPREF9231_0309, gvh:HMPREF9231_0081, gvh:HMPREF9231_0402, gvh:HMPREF9231_0649, gvg:HMPREF0421_20896, gvh:HMPREF9231_0594